Lysine biosynthesis in Streptomyces scabiei 87.22
Subsystem of KBase model GCF_000091305.1, a genome-scale metabolic model of Streptomyces scabiei 87.22. It holds 9 reactions and 10 genes.
The model file names no subsystems; reactions are grouped by the subsystem or pathway that their identifiers have in BiGG, VMH, KEGG or MetaCyc, so a group may be only a fragment of its pathway.

reaction | equation | compartment | EC | gene rule | PMID
rxn03012 | L-2-Amino-6-oxopimelate => H2O + H+ + tetrahydrodipicolinate | cytosol | 3.5.99.- | - | -
N6-(L-1,3-Dicarboxypropyl)-L-lysine:NAD+ oxidoreductase (L-lysine-forming) | H2O + NAD + Saccharopine <=> NADH + 2-Oxoglutarate + L-Lysine + H+ | cytosol | 1.5.1.7 | SCAB_RS07505 | -
Succinyl-CoA:2,3,4,5-tetrahydropyridine-2,6-dicarboxylate N-succinyltransferase | CoA + N-Succinyl-L-2-amino-6-oxopimelate => H2O + Succinyl-CoA + tetrahydrodipicolinate | cytosol | 2.3.1.117 | SCAB_RS33540 | -
N-Succinyl-LL-2,6-diaminoheptanedioate amidohydrolase | H2O + N-Succinyl-L-2,6-diaminopimelate <=> Succinate + LL-2,6-Diaminopimelate | cytosol | 3.5.1.18 | SCAB_RS14830 | -
LL-2,6-Diaminoheptanedioate 2-epimerase | LL-2,6-Diaminopimelate <=> meso-2,6-Diaminopimelate | cytosol | 5.1.1.7 | SCAB_RS11680 | -
meso-2,6-diaminoheptanedioate carboxy-lyase (L-lysine-forming) | H+ + meso-2,6-Diaminopimelate => CO2 + L-Lysine | cytosol | 4.1.1.20 | SCAB_RS30205 and SCAB_RS02445 and SCAB_RS41180 and SCAB_RS26085 and SCAB_RS13745 and SCAB_RS40415 | -
UDP-N-acetylmuramoyl-L-alanyl-D-glutamate:(L)-meso-2,6-diaminoheptanedioate gamma-ligase (ADP-forming) | ATP + meso-2,6-Diaminopimelate + UDP-N-acetylmuramoyl-L-alanyl-D-glutamate => ADP + Phosphate + H+ + UDP-N-acetylmuramoyl-L-alanyl-D-gamma-glutamyl-meso-2-6-diaminopimelate | cytosol | 6.3.2.13 | - | -
UDP-N-acetylmuramoyl-L-alanyl-D-glutamyl-meso-2,6-diaminoheptanedioate:D-alanyl-D-alanine ligase(ADP-forming) | ATP + Ala-Ala + UDP-N-acetylmuramoyl-L-alanyl-D-gamma-glutamyl-meso-2-6-diaminopimelate => ADP + Phosphate + H+ + UDP-N-acetylmuramoyl-L-alanyl-D-glutamyl-6-carboxy-L-lysyl-D-alanyl- D-alanine | cytosol | 6.3.2.10, 6.3.2.15 | - | -
2,3,4,5-Tetrahydrodipicolinate:NADP+ oxidoreductase | NADPH + H+ + Dihydrodipicolinate => NADP + tetrahydrodipicolinate | cytosol | 1.3.1.26 | - | -

Genes: SCAB_RS11680, SCAB_RS30205, SCAB_RS02445, SCAB_RS41180, SCAB_RS26085, SCAB_RS13745, SCAB_RS40415, SCAB_RS07505, SCAB_RS33540, SCAB_RS14830